Glycolysis / Gluconeogenesis in Gluconobacter oxydans H24
Subsystem of KBase model GCF_000311765.1, a genome-scale metabolic model of Gluconobacter oxydans H24. It holds 20 reactions and 30 genes.
The model file names no subsystems; reactions are grouped by the subsystem or pathway that their identifiers have in BiGG, VMH, KEGG or MetaCyc, so a group may be only a fragment of its pathway.

- NAD + Phosphate + Glyceraldehyde3-phosphate <-> NADH + H+ + 1,3-Bisphospho-D-glycerate in the cytosol. D-Glyceraldehyde-3-phosphate:NAD+ oxidoreductase(phosphorylating) (EC 1.2.1.12, 1.2.1.59), encoded by B932_RS03075 and B932_RS07445.
- ATP + 3-Phosphoglycerate <-> ADP + 1,3-Bisphospho-D-glycerate in the cytosol. ATP:3-phospho-D-glycerate 1-phosphotransferase (EC 2.7.2.3), encoded by B932_RS07450.
- NAD + L-Lactate <-> NADH + Pyruvate + H+ in the cytosol. (S)-Lactate:NAD+ oxidoreductase (EC 1.1.1.27), encoded by B932_RS06175.
- ATP + Pyruvate <-> ADP + Phosphoenolpyruvate + H+ in the cytosol. ATP:pyruvate 2-O-phosphotransferase (EC 2.7.1.40), encoded by B932_RS12890.
- 2-Phospho-D-glycerate <-> H2O + Phosphoenolpyruvate in the cytosol. 2-phospho-D-glycerate hydro-lyase (phosphoenolpyruvate-forming) (EC 4.2.1.11), encoded by B932_RS12740 and B932_RS08410 and B932_RS11095.
- Pyruvate + TPP + H+ -> CO2 + 2-Hydroxyethyl-ThPP in the cytosol. pyruvate:thiamin diphosphate acetaldehydetransferase (decarboxylating) (EC 1.2.4.1, 2.2.1.6, 4.1.1.1), encoded by B932_RS08690 or (B932_RS04855 and B932_RS04850) or (B932_RS12680 and B932_RS12685).
- Lipoamide + 2-Hydroxyethyl-ThPP <-> TPP + S-Acetyldihydrolipoamide in the cytosol. 2-(alpha-Hydroxyethyl)thiamine diphosphate:lipoamide (EC 1.2.4.1), encoded by B932_RS12680 and B932_RS12685.
- TPP + Acetaldehyde <-> 2-Hydroxyethyl-ThPP in the cytosol. rxn00544 (EC 4.1.1.1), encoded by B932_RS08690.
- Acetyl-CoA + Dihydrolipoamide <-> CoA + S-Acetyldihydrolipoamide in the cytosol. acetyl-CoA:enzyme N6-(dihydrolipoyl)lysine S-acetyltransferase (EC 2.3.1.12), encoded by B932_RS12675.
- Glyceraldehyde3-phosphate <-> Glycerone-phosphate in the cytosol. D-glyceraldehyde-3-phosphate aldose-ketose-isomerase (EC 5.3.1.1), encoded by B932_RS14010 and B932_RS12715 and B932_RS16100.
- ADPglucose + glycogen(n-1) <-> ADP + Glycogen in the cytosol. glycogen synthase (ADPGlc) (EC 2.4.1.21), encoded by B932_RS03480.
- 2-Phospho-D-glycerate <-> 3-Phosphoglycerate in the cytosol. 2-Phospho-D-glycerate 2,3-phosphomutase (EC 5.4.2.1, 5.4.2.11, 5.4.2.12), encoded by B932_RS09625.
- NAD + Ethanol <-> NADH + H+ + Acetaldehyde in the cytosol. Ethanol:NAD+ oxidoreductase (EC 1.1.1.1, 1.1.1.71), encoded by B932_RS09695 and B932_RS09700 and B932_RS13215.
- H2O + NAD + Acetaldehyde -> NADH + Acetate + 2 H+ in the cytosol. Acetaldehyde:NAD+ oxidoreductase (EC 1.2.1.3, 1.2.1.5), encoded by B932_RS08610 and B932_RS10640.
- ATP + CoA + Acetate <-> PPi + AMP + Acetyl-CoA + H+ in the cytosol. Acetate:CoA ligase (AMP-forming) (EC 6.2.1.1), encoded by B932_RS14935 and B932_RS15960.
- Glucose-1-phosphate <-> D-glucose-6-phosphate in the cytosol. alpha-D-Glucose 1-phosphate 1,6-phosphomutase (EC 5.4.2.2, 5.4.2.5), encoded by B932_RS06520.
- D-glucose-6-phosphate <-> beta-D-Glucose 6-phosphate in the cytosol. alpha-D-Glucose 6-phosphate ketol-isomerase (EC 5.1.3.15, 5.3.1.9), encoded by B932_RS01555.
- beta-D-Glucose 6-phosphate <-> D-fructose-6-phosphate in the cytosol. beta-D-Glucose 6-phosphate ketol-isomerase (EC 5.3.1.9), encoded by B932_RS01555.
- ATP + beta-D-Glucose <-> ADP + H+ + beta-D-Glucose 6-phosphate in the cytosol. ATP:beta-D-glucose 6-phosphotransferase (EC 2.7.1.1, 2.7.1.2), encoded by B932_RS11970.
- D-Glucose <-> beta-D-Glucose in the cytosol. D-glucose 1-epimerase (EC 5.1.3.3), encoded by B932_RS06760.

Genes: B932_RS12680, B932_RS12685, B932_RS08690, B932_RS12890, B932_RS03075, B932_RS07445, B932_RS08610, B932_RS10640, B932_RS01555, B932_RS06175, B932_RS14010, B932_RS12715, B932_RS16100, B932_RS03480, B932_RS12675, B932_RS11970, B932_RS07450, B932_RS09625, B932_RS09695, B932_RS09700, B932_RS13215, B932_RS04855, B932_RS04850, B932_RS12740, B932_RS08410, B932_RS11095, B932_RS14935, B932_RS15960, B932_RS06520, B932_RS06760